One subsystem of BiGG (Jingyi-Cai/OptME), a genome-scale metabolic model of an organism or community that the file does not name: 23 reactions.
The model file names no subsystems; reactions are grouped by the subsystem or pathway that their identifiers have in BiGG, VMH, KEGG or MetaCyc, so a group may be only a fragment of its pathway.

1. Glycolate oxidase, EC 1.1.3.15
   Glycolate + O2 -> Glyoxylate + Hydrogen peroxide  (cytosol)

2. Glyoxylate oxidase
   Glyoxylate + H2O + NAD+ -> 2 H+ + NADH + Oxalate  (cytosol)

3. 2-dehydro-3-deoxy-phosphogluconate aldolase, EC 4.1.3.16, 4.1.3.42
   4 Hydroxy 2 oxoglutarate <-> Glyoxylate + Pyruvate  (cytosol)

4. Serine-glyoxilate aminotransferase, EC 2.6.1.45
   Glyoxylate + L-Serine <-> Glycine + Hydroxypyruvate  (cytosol)

5. Glycine oxidase, EC 1.4.3.19, 1.4.3.3
   Glycine + H2O + O2 -> Glyoxylate + Hydrogen peroxide + Ammonium  (cytosol)

6. Glyoxylate dehydrogenase, EC 1.2.3.5
   Glyoxylate + H2O + O2 -> Hydrogen peroxide + H+ + Oxalate  (cytosol)

7. Hydroxypyruvate decarboxylase, EC 4.1.1.40
   H+ + Hydroxypyruvate -> CO2 + Glycolaldehyde  (cytosol)

8. D-Fructose 1-phosphate D-glyceraldehyde-3-phosphate-lyase, EC 4.1.2.19
   D-Xylulose 1-phosphate <-> Dihydroxyacetone phosphate + Glycolaldehyde  (cytosol)

9. Hydroxypyruvate Reductase (NADH)
   H+ + Hydroxypyruvate + NADH -> (S)-Glycerate + NAD+  (cytosol)

10. Hydroxypyruvate reductase (NADH)
   H+ + Hydroxypyruvate + NADH -> (S)-Glycerate + NAD+  (cytosol)

11. Hydroxypyruvate isomerase, EC 5.3.1.22
   Hydroxypyruvate <-> 2-Hydroxy-3-oxopropanoate  (cytosol)

12. Formate Dehydrogenase (ferrocytochrome c6) (periplasm)
   2 Ferricytochrome c6 [compartment p] + Formate [cytosol] -> CO2 [cytosol] + 2 Ferrocytochrome c6 [compartment p] + H+ [cytosol]

13. Glycolate dehydrogenase (NADP), mitochondrial, EC 1.1.1.79
   Glyoxylate + H+ + NADPH -> Glycolate + NADP+  (mitochondrion)

14. Ketohexokinase (D-xylulose)
   ATP + D-Xylulose -> ADP + H+ + D-Xylulose 1-phosphate  (cytosol)

15. (3R)-3-Hydroxybutanoyl-CoA hydro-lyase, EC 4.2.1.55
   (R)-3-Hydroxybutyryl-CoA <-> Crotonoyl-CoA + H2O  (cytosol)

16. Tartronate semialdehyde reductase (NADP)
   2-Hydroxy-3-oxopropanoate + H+ + NADPH -> (R)-Glycerate + NADP+  (cytosol)

17. (S)-2-hydroxy-acid oxidase, EC 1.1.3.15
   Glycolate + O2 -> Glyoxylate + Hydrogen peroxide  (peroxisome)

18. Glyoxylate oxidase, peroxisomal, EC 1.2.3.5
   Glyoxylate + H2O + O2 -> Hydrogen peroxide + H+ + Oxalate  (peroxisome)

19. Hydroxypyruvate decarboxylase, mitochondria, EC 4.1.1.40
   H+ + Hydroxypyruvate -> CO2 + Glycolaldehyde  (mitochondrion)

20. Glycolaldehyde dehydrogenase, mitochondrial, EC 1.2.1.21
   Glycolaldehyde + H2O + NAD+ -> Glycolate + 2 H+ + NADH  (mitochondrion)

21. Tartrate dehydrogenase, EC 1.1.1.93
   NAD+ + L-tartrate <-> H+ + NADH + Oxaloglycolate  (cytosol)

22. Tartrate dehydrogenase, EC 1.1.1.93
   NAD+ + Meso Tartaric acid <-> H+ + NADH + Oxaloglycolate  (cytosol)

23. GLYCO
   H2O + 2-iminoacetate -> Glyoxylate + Ammonium  (cytosol)

Subsystem: Glyoxylate and dicarboxylate metabolism